modelSCE_Amylase (edkerk/pcSecYeastSpecies): Reactions with no subsystem (part 132 of 132)
Organism: Saccharomyces cerevisiae S288C
21266 reactions and 874 genes.

21249. r_YPR103W_peptide_translation
   1154 H2O + 577 ATP + 577 GTP + 25 Ala-tRNA(Ala) + 13 Arg-tRNA(Arg) + 12 Asn-tRNA(Asn) + 17 Asp-tRNA(Asp) + 5 Cys-tRNA(Cys) + 13 Gln-tRNA(Gln) + 15 Glu-tRNA(Glu) + 27 Gly-tRNA(Gly) + 7 His-tRNA(His) + 16 Ile-tRNA(Ile) + 23 Leu-tRNA(Leu) + 14 Lys-tRNA(Lys) + 5 Met-tRNA(Met) + 12 Phe-tRNA(Phe) + 8 Pro-tRNA(Pro) + 22 Ser-tRNA(Ser) + 16 Thr-tRNA(Thr) + 6 Trp-tRNA(Trp) + 12 Tyr-tRNA(Tyr) + 20 Val-tRNA(Val) -> 1154 H+ + 1154 phosphate + 577 ADP + 577 GDP + 25 tRNA(Ala) + 13 tRNA(Arg) + 12 tRNA(Asn) + 17 tRNA(Asp) + 5 tRNA(Cys) + 13 tRNA(Gln) + 15 tRNA(Glu) + 27 tRNA(Gly) + 7 tRNA(His) + 16 tRNA(Ile) + 23 tRNA(Leu) + 14 tRNA(Lys) + 5 tRNA(Met) + 12 tRNA(Phe) + 8 tRNA(Pro) + 22 tRNA(Ser) + 16 tRNA(Thr) + 6 tRNA(Trp) + 12 tRNA(Tyr) + 20 tRNA(Val) + YPR103W_peptide  (cytoplasm)

21250. r_YPR108W_peptide_translation
   1722 H2O + 861 ATP + 861 GTP + 32 Ala-tRNA(Ala) + 16 Arg-tRNA(Arg) + 23 Asn-tRNA(Asn) + 24 Asp-tRNA(Asp) + 5 Cys-tRNA(Cys) + 16 Gln-tRNA(Gln) + 42 Glu-tRNA(Glu) + 18 Gly-tRNA(Gly) + 4 His-tRNA(His) + 22 Ile-tRNA(Ile) + 50 Leu-tRNA(Leu) + 38 Lys-tRNA(Lys) + 7 Met-tRNA(Met) + 14 Phe-tRNA(Phe) + 8 Pro-tRNA(Pro) + 33 Ser-tRNA(Ser) + 21 Thr-tRNA(Thr) + 3 Trp-tRNA(Trp) + 26 Tyr-tRNA(Tyr) + 28 Val-tRNA(Val) -> 1722 H+ + 1722 phosphate + 861 ADP + 861 GDP + 32 tRNA(Ala) + 16 tRNA(Arg) + 23 tRNA(Asn) + 24 tRNA(Asp) + 5 tRNA(Cys) + 16 tRNA(Gln) + 42 tRNA(Glu) + 18 tRNA(Gly) + 4 tRNA(His) + 22 tRNA(Ile) + 50 tRNA(Leu) + 38 tRNA(Lys) + 7 tRNA(Met) + 14 tRNA(Phe) + 8 tRNA(Pro) + 33 tRNA(Ser) + 21 tRNA(Thr) + 3 tRNA(Trp) + 26 tRNA(Tyr) + 28 tRNA(Val) + YPR108W_peptide  (cytoplasm)

21251. r_YPR112C_peptide_translation
   3554 H2O + 1777 ATP + 1777 GTP + 61 Ala-tRNA(Ala) + 54 Arg-tRNA(Arg) + 52 Asn-tRNA(Asn) + 64 Asp-tRNA(Asp) + Cys-tRNA(Cys) + 37 Gln-tRNA(Gln) + 93 Glu-tRNA(Glu) + 45 Gly-tRNA(Gly) + 15 His-tRNA(His) + 38 Ile-tRNA(Ile) + 72 Leu-tRNA(Leu) + 95 Lys-tRNA(Lys) + 18 Met-tRNA(Met) + 45 Phe-tRNA(Phe) + 26 Pro-tRNA(Pro) + 61 Ser-tRNA(Ser) + 41 Thr-tRNA(Thr) + 3 Trp-tRNA(Trp) + 14 Tyr-tRNA(Tyr) + 53 Val-tRNA(Val) -> 3554 H+ + 3554 phosphate + 1777 ADP + 1777 GDP + 61 tRNA(Ala) + 54 tRNA(Arg) + 52 tRNA(Asn) + 64 tRNA(Asp) + tRNA(Cys) + 37 tRNA(Gln) + 93 tRNA(Glu) + 45 tRNA(Gly) + 15 tRNA(His) + 38 tRNA(Ile) + 72 tRNA(Leu) + 95 tRNA(Lys) + 18 tRNA(Met) + 45 tRNA(Phe) + 26 tRNA(Pro) + 61 tRNA(Ser) + 41 tRNA(Thr) + 3 tRNA(Trp) + 14 tRNA(Tyr) + 53 tRNA(Val) + YPR112C_peptide  (cytoplasm)

21252. r_YPR132W_peptide_translation
   586 H2O + 293 ATP + 293 GTP + 9 Ala-tRNA(Ala) + 12 Arg-tRNA(Arg) + 10 Asn-tRNA(Asn) + 4 Asp-tRNA(Asp) + 2 Cys-tRNA(Cys) + 2 Gln-tRNA(Gln) + 7 Glu-tRNA(Glu) + 16 Gly-tRNA(Gly) + 2 His-tRNA(His) + 5 Ile-tRNA(Ile) + 13 Leu-tRNA(Leu) + 22 Lys-tRNA(Lys) + 2 Met-tRNA(Met) + 6 Phe-tRNA(Phe) + 6 Pro-tRNA(Pro) + 10 Ser-tRNA(Ser) + 2 Thr-tRNA(Thr) + 2 Trp-tRNA(Trp) + Tyr-tRNA(Tyr) + 13 Val-tRNA(Val) -> 586 H+ + 586 phosphate + 293 ADP + 293 GDP + 9 tRNA(Ala) + 12 tRNA(Arg) + 10 tRNA(Asn) + 4 tRNA(Asp) + 2 tRNA(Cys) + 2 tRNA(Gln) + 7 tRNA(Glu) + 16 tRNA(Gly) + 2 tRNA(His) + 5 tRNA(Ile) + 13 tRNA(Leu) + 22 tRNA(Lys) + 2 tRNA(Met) + 6 tRNA(Phe) + 6 tRNA(Pro) + 10 tRNA(Ser) + 2 tRNA(Thr) + 2 tRNA(Trp) + tRNA(Tyr) + 13 tRNA(Val) + YPR132W_peptide  (cytoplasm)

21253. r_YPR137W_peptide_translation
   2298 H2O + 1149 ATP + 1149 GTP + 32 Ala-tRNA(Ala) + 34 Arg-tRNA(Arg) + 27 Asn-tRNA(Asn) + 42 Asp-tRNA(Asp) + 6 Cys-tRNA(Cys) + 18 Gln-tRNA(Gln) + 54 Glu-tRNA(Glu) + 38 Gly-tRNA(Gly) + 8 His-tRNA(His) + 35 Ile-tRNA(Ile) + 47 Leu-tRNA(Leu) + 51 Lys-tRNA(Lys) + 6 Met-tRNA(Met) + 24 Phe-tRNA(Phe) + 19 Pro-tRNA(Pro) + 47 Ser-tRNA(Ser) + 29 Thr-tRNA(Thr) + 8 Trp-tRNA(Trp) + 18 Tyr-tRNA(Tyr) + 31 Val-tRNA(Val) -> 2298 H+ + 2298 phosphate + 1149 ADP + 1149 GDP + 32 tRNA(Ala) + 34 tRNA(Arg) + 27 tRNA(Asn) + 42 tRNA(Asp) + 6 tRNA(Cys) + 18 tRNA(Gln) + 54 tRNA(Glu) + 38 tRNA(Gly) + 8 tRNA(His) + 35 tRNA(Ile) + 47 tRNA(Leu) + 51 tRNA(Lys) + 6 tRNA(Met) + 24 tRNA(Phe) + 19 tRNA(Pro) + 47 tRNA(Ser) + 29 tRNA(Thr) + 8 tRNA(Trp) + 18 tRNA(Tyr) + 31 tRNA(Val) + YPR137W_peptide  (cytoplasm)

21254. r_YPR143W_peptide_translation
   1006 H2O + 503 ATP + 503 GTP + 21 Ala-tRNA(Ala) + 12 Arg-tRNA(Arg) + 14 Asn-tRNA(Asn) + 22 Asp-tRNA(Asp) + 6 Gln-tRNA(Gln) + 36 Glu-tRNA(Glu) + 10 Gly-tRNA(Gly) + 3 His-tRNA(His) + 13 Ile-tRNA(Ile) + 17 Leu-tRNA(Leu) + 41 Lys-tRNA(Lys) + 4 Met-tRNA(Met) + 5 Phe-tRNA(Phe) + 4 Pro-tRNA(Pro) + 23 Ser-tRNA(Ser) + 9 Thr-tRNA(Thr) + 2 Tyr-tRNA(Tyr) + 9 Val-tRNA(Val) -> 1006 H+ + 1006 phosphate + 503 ADP + 503 GDP + 21 tRNA(Ala) + 12 tRNA(Arg) + 14 tRNA(Asn) + 22 tRNA(Asp) + 6 tRNA(Gln) + 36 tRNA(Glu) + 10 tRNA(Gly) + 3 tRNA(His) + 13 tRNA(Ile) + 17 tRNA(Leu) + 41 tRNA(Lys) + 4 tRNA(Met) + 5 tRNA(Phe) + 4 tRNA(Pro) + 23 tRNA(Ser) + 9 tRNA(Thr) + 2 tRNA(Tyr) + 9 tRNA(Val) + YPR143W_peptide  (cytoplasm)

21255. r_YPR144C_peptide_translation
   2214 H2O + 1107 ATP + 1107 GTP + 33 Ala-tRNA(Ala) + 15 Arg-tRNA(Arg) + 36 Asn-tRNA(Asn) + 29 Asp-tRNA(Asp) + 3 Cys-tRNA(Cys) + 19 Gln-tRNA(Gln) + 39 Glu-tRNA(Glu) + 13 Gly-tRNA(Gly) + 15 His-tRNA(His) + 34 Ile-tRNA(Ile) + 75 Leu-tRNA(Leu) + 41 Lys-tRNA(Lys) + 13 Met-tRNA(Met) + 37 Phe-tRNA(Phe) + 27 Pro-tRNA(Pro) + 46 Ser-tRNA(Ser) + 24 Thr-tRNA(Thr) + 7 Trp-tRNA(Trp) + 20 Tyr-tRNA(Tyr) + 27 Val-tRNA(Val) -> 2214 H+ + 2214 phosphate + 1107 ADP + 1107 GDP + 33 tRNA(Ala) + 15 tRNA(Arg) + 36 tRNA(Asn) + 29 tRNA(Asp) + 3 tRNA(Cys) + 19 tRNA(Gln) + 39 tRNA(Glu) + 13 tRNA(Gly) + 15 tRNA(His) + 34 tRNA(Ile) + 75 tRNA(Leu) + 41 tRNA(Lys) + 13 tRNA(Met) + 37 tRNA(Phe) + 27 tRNA(Pro) + 46 tRNA(Ser) + 24 tRNA(Thr) + 7 tRNA(Trp) + 20 tRNA(Tyr) + 27 tRNA(Val) + YPR144C_peptide  (cytoplasm)

21256. translate_dummyER
   52.7012 Ala-tRNA(Ala) + 18.4592 Arg-tRNA(Arg) + 11.682 Asn-tRNA(Asn) + 34.1731 Asp-tRNA(Asp) + 0.758126 Cys-tRNA(Cys) + 12.107 Gln-tRNA(Gln) + 34.667 Glu-tRNA(Glu) + 33.3575 Gly-tRNA(Gly) + 7.61572 His-tRNA(His) + 22.135 Ile-tRNA(Ile) + 34.0467 Leu-tRNA(Leu) + 32.8751 Lys-tRNA(Lys) + 5.82379 Met-tRNA(Met) + 15.3808 Phe-tRNA(Phe) + 18.9187 Pro-tRNA(Pro) + 21.2964 Ser-tRNA(Ser) + 21.9857 Thr-tRNA(Thr) + 3.26224 Trp-tRNA(Trp) + 11.7165 Tyr-tRNA(Tyr) + 30.394 Val-tRNA(Val) -> 52.7012 tRNA(Ala) + 18.4592 tRNA(Arg) + 11.682 tRNA(Asn) + 34.1731 tRNA(Asp) + 0.758126 tRNA(Cys) + 12.107 tRNA(Gln) + 34.667 tRNA(Glu) + 33.3575 tRNA(Gly) + 7.61572 tRNA(His) + 22.135 tRNA(Ile) + 34.0467 tRNA(Leu) + 32.8751 tRNA(Lys) + 5.82379 tRNA(Met) + 15.3808 tRNA(Phe) + 18.9187 tRNA(Pro) + 21.2964 tRNA(Ser) + 21.9857 tRNA(Thr) + 3.26224 tRNA(Trp) + 11.7165 tRNA(Tyr) + 30.394 tRNA(Val) + dummyER_peptide  (cytoplasm)

21257. dummyER signal peptide recognition (dummyER_co_translation_TC_sec_SRPC_complex)
   dummyER_peptide -> dummyER_translocate_1  (cytoplasm)

21258. dummyER signal peptide recognition (dummyER_co_translation_TC_sec_SRC_complex)
   dummyER_translocate_1 -> dummyER_translocate_2  (cytoplasm)

21259. Biding of dummyER-SRPC-SRC to the translocator SEC61C SRCPC and SRC dissociation (dummyER_co_translation_TC_sec_SEC61C_complex)
   2 H2O + 2 GTP + dummyER_translocate_2 -> H+ + 2 phosphate + 2 GDP + dummyER_translocate_3  (cytoplasm)

21260. Biding of dummyER-SRPC-SRC to the translocator SEC61C alternative SRCPC and SRC dissociation (dummyER_co_translation_TC_sec_SSH1C_complex)
   2 H2O + 2 GTP + dummyER_translocate_2 -> H+ + 2 phosphate + 2 GDP + dummyER_translocate_3  (cytoplasm)

21261. translate_dummy
   52.7012 Ala-tRNA(Ala) + 18.4592 Arg-tRNA(Arg) + 11.682 Asn-tRNA(Asn) + 34.1731 Asp-tRNA(Asp) + 0.758126 Cys-tRNA(Cys) + 12.107 Gln-tRNA(Gln) + 34.667 Glu-tRNA(Glu) + 33.3575 Gly-tRNA(Gly) + 7.61572 His-tRNA(His) + 22.135 Ile-tRNA(Ile) + 34.0467 Leu-tRNA(Leu) + 32.8751 Lys-tRNA(Lys) + 5.82379 Met-tRNA(Met) + 15.3808 Phe-tRNA(Phe) + 18.9187 Pro-tRNA(Pro) + 21.2964 Ser-tRNA(Ser) + 21.9857 Thr-tRNA(Thr) + 3.26224 Trp-tRNA(Trp) + 11.7165 Tyr-tRNA(Tyr) + 30.394 Val-tRNA(Val) -> 52.7012 tRNA(Ala) + 18.4592 tRNA(Arg) + 11.682 tRNA(Asn) + 34.1731 tRNA(Asp) + 0.758126 tRNA(Cys) + 12.107 tRNA(Gln) + 34.667 tRNA(Glu) + 33.3575 tRNA(Gly) + 7.61572 tRNA(His) + 22.135 tRNA(Ile) + 34.0467 tRNA(Leu) + 32.8751 tRNA(Lys) + 5.82379 tRNA(Met) + 15.3808 tRNA(Phe) + 18.9187 tRNA(Pro) + 21.2964 tRNA(Ser) + 21.9857 tRNA(Thr) + 3.26224 tRNA(Trp) + 11.7165 tRNA(Tyr) + 30.394 tRNA(Val) + dummy  (cytoplasm)

21262. Amylase signal peptide recognition (Amylase_co_translation_TC_sec_SRPC_complex)
   Amylase_peptide -> Amylase_translocate_1  (cytoplasm)

21263. Amylase signal peptide recognition (Amylase_co_translation_TC_sec_SRC_complex)
   Amylase_translocate_1 -> Amylase_translocate_2  (cytoplasm)

21264. Biding of Amylase-SRPC-SRC to the translocator SEC61C SRCPC and SRC dissociation (Amylase_co_translation_TC_sec_SEC61C_complex)
   2 H2O + 2 GTP + Amylase_translocate_2 -> H+ + 2 phosphate + 2 GDP + Amylase_translocate_3  (cytoplasm)

21265. Biding of Amylase-SRPC-SRC to the translocator SEC61C alternative SRCPC and SRC dissociation (Amylase_co_translation_TC_sec_SSH1C_complex)
   2 H2O + 2 GTP + Amylase_translocate_2 -> H+ + 2 phosphate + 2 GDP + Amylase_translocate_3  (cytoplasm)

21266. r_Amylase_peptide_translation
   2282 H2O + 1141 ATP + 1141 GTP + 50 Ala-tRNA(Ala) + 13 Arg-tRNA(Arg) + 31 Asn-tRNA(Asn) + 47 Asp-tRNA(Asp) + 9 Cys-tRNA(Cys) + 19 Gln-tRNA(Gln) + 21 Glu-tRNA(Glu) + 47 Gly-tRNA(Gly) + 7 His-tRNA(His) + 34 Ile-tRNA(Ile) + 41 Leu-tRNA(Leu) + 23 Lys-tRNA(Lys) + 11 Met-tRNA(Met) + 19 Phe-tRNA(Phe) + 26 Pro-tRNA(Pro) + 44 Ser-tRNA(Ser) + 48 Thr-tRNA(Thr) + 10 Trp-tRNA(Trp) + 35 Tyr-tRNA(Tyr) + 35 Val-tRNA(Val) -> 2282 H+ + 2282 phosphate + 1141 ADP + 1141 GDP + 50 tRNA(Ala) + 13 tRNA(Arg) + 31 tRNA(Asn) + 47 tRNA(Asp) + 9 tRNA(Cys) + 19 tRNA(Gln) + 21 tRNA(Glu) + 47 tRNA(Gly) + 7 tRNA(His) + 34 tRNA(Ile) + 41 tRNA(Leu) + 23 tRNA(Lys) + 11 tRNA(Met) + 19 tRNA(Phe) + 26 tRNA(Pro) + 44 tRNA(Ser) + 48 tRNA(Thr) + 10 tRNA(Trp) + 35 tRNA(Tyr) + 35 tRNA(Val) + Amylase_peptide  (cytoplasm)